Path2Models BMID000000140293: Ascorbate and aldarate metabolism
Organism: Cellvibrio japonicus (strain Ueda107)
4 reactions and 8 genes.
The model assigns no subsystems; reactions are grouped by the KEGG pathway of their KEGG reaction, so a group may be only a fragment of its pathway. Arrows are two-way because the pipeline did not curate directions.

reaction | equation | compartment | EC | gene rule | PMID
MNXR4588_i: L-ribulose-5-phosphate 4-epimerase | D-xylulose 5-phosphate(2-) <=> L-ribulose 5-phosphate(2-) | intracellular | 5.1.3.4 | CJA_3016 or MetaCyc_GHIT_3007_MONOMER | -
MNXR5652_i: L-Gulono-1,4-lactone lactonohydrolase | H2O + L-gulono-1,4-lactone <=> H(+) + L-gulonate | intracellular | 3.1.1.17, 3.1.1.25 | CJA_2000 or MetaCyc_GHIT_344_MONOMER or MetaCyc_GHIT_1992_MONOMER | -
MNXR24865_i: UDP-glucose:NAD+ 6-oxidoreductase | H2O + UDP-D-glucose(2-) + 2 NAD(+) <=> 3 H(+) + 2 NADH(2-) + UDP-alpha-D-glucuronate(3-) | intracellular | 1.1.1.22 | CJA_3434 or MetaCyc_GHIT_3423_MONOMER | -
MNXR26808_i: L-galactose:NAD+ 1-oxidoreductase | H(+) + NADH(2-) + L-galactono-1,4-lactone <=> L-galactopyranose + NAD(+) | intracellular | 1.1.1.122, 1.1.1.316 | CJA_1135 | -